Path2Models BMID000000141281: Peptidoglycan biosynthesis
Organism: Lactococcus garvieae (strain ATCC 49156 / DSM 6783 / NCIMB 13208 / YT-3)
18 reactions and 27 genes.
The model assigns no subsystems; reactions are grouped by the KEGG pathway of their KEGG reaction, so a group may be only a fragment of its pathway. Arrows are two-way because the pipeline did not curate directions.

- H(+) + UDP-N-acetylmuramoyl-L-alanyl-D-glutamyl-6-carboxy-L-lysyl-D-alanyl-D-alanine + ADP + phosphate <-> UDP-N-acetylmuramoyl-L-alanyl-D-gamma-glutamyl-meso-2,6-diaminoheptanedioate(4-) + ATP + D-alanyl-D-alanine in the intracellular. UDP-N-acetylmuramoyl-L-alanyl-D-glutamyl-meso-2,6-diaminoheptanedioate:D-alanyl-D-alanine ligase(ADP-forming) (EC 6.3.2.10, 6.3.2.15), encoded by LCGT_0215 or MetaCyc_GH14_225_MONOMER.
- H(+) + D-alanyl-D-alanine + ADP + phosphate <-> 2 D-alanine zwitterion + ATP in the intracellular. D-alanine:D-alanine ligase (ADP-forming) (EC 6.3.2.4), encoded by LCGT_0213 or MetaCyc_GH14_223_MONOMER.
- H(+) + ADP + UDP-N-acetyl-alpha-D-muramoyl-L-alanyl-gamma-D-glutamyl-L-lysyl-D-alanyl-D-alanine + phosphate <-> ATP + D-alanyl-D-alanine + UDP-N-acetylmuramoyl-L-alanyl-D-gamma-glutamyl-L-lysine(3-) in the intracellular. UDP-N-acetylmuramoyl-L-alanyl-D-glutamyl-L-lysine:alanyl-D-alanine ligase (ADP-forming) (EC 6.3.2.10), encoded by LCGT_0215.
- H(+) + ADP + UDP-N-acetylmuramoyl-L-alanyl-D-gamma-glutamyl-L-lysine(3-) + phosphate <-> ATP + L-lysinium(1+) + UDP-N-acetylmuramoyl-L-alanyl-D-glutamate(4-) in the intracellular. UDP-N-acetylmuramoyl-L-alanyl-D-glutamate:L-lysine gamma-ligase (ADP-forming) (EC 6.3.2.7), encoded by LCGT_0383 or MetaCyc_GH14_396_MONOMER.
- H(+) + UDP-N-acetylmuramoyl-L-alanyl-D-gamma-glutamyl-meso-2,6-diaminoheptanedioate(4-) + ADP + phosphate <-> ATP + meso-2,6-diaminopimelic acid dizwitterion + UDP-N-acetylmuramoyl-L-alanyl-D-glutamate(4-) in the intracellular. UDP-N-acetylmuramoyl-L-alanyl-D-glutamate:(L)-meso-2,6-diaminoheptanedioate gamma-ligase (ADP-forming) (EC 6.3.2.13), encoded by LCGT_0818 or MetaCyc_GH14_396_MONOMER.
- H(+) + ADP + phosphate + UDP-N-acetylmuramoyl-L-alanyl-D-glutamate(4-) <-> UDP-N-acetylmuramoyl-L-alaninate(3-) + ATP + D-glutamate in the intracellular. UDP-N-acetylmuramoyl-L-alanine:D-glutamate ligase(ADP-forming) (EC 6.3.2.9), encoded by LCGT_0433 or MetaCyc_GH14_446_MONOMER.
- H(+) + UDP-N-acetylmuramoyl-L-alaninate(3-) + ADP + phosphate <-> ATP + L-alanine zwitterion + UDP-N-acetyl-alpha-D-muramate in the intracellular. UDP-N-acetylmuramate:L-alanine ligase (ADP-forming) (EC 6.3.2.8), encoded by LCGT_1742 or MetaCyc_GH14_596_MONOMER or MetaCyc_GH14_597_MONOMER or MetaCyc_GH14_1784_MONOMER.
- H(+) + NADH(2-) + UDP-N-acetyl-3-O-(1-carboxylatovinyl)-alpha-D-glucosamine <-> UDP-N-acetyl-alpha-D-muramate + NAD(+) in the intracellular. UDP-N-acetylmuramate:NADP+ oxidoreductase (EC 1.1.1.158), encoded by LCGT_0846.
- H(+) + UDP-N-acetyl-3-O-(1-carboxylatovinyl)-alpha-D-glucosamine + NADPH <-> NADP(+) + UDP-N-acetyl-alpha-D-muramate in the intracellular. UDP-N-acetylmuramate:NADP+ oxidoreductase (EC 1.1.1.158), encoded by LCGT_0846 or MetaCyc_GH14_863_MONOMER.
- H2O + Undecaprenyl diphosphate <-> H(+) + ditrans,octacis-undecaprenyl phosphate + phosphate in the intracellular. undecaprenyl-diphosphate phosphohydrolase (EC 3.6.1.27), encoded by LCGT_0989.
- undecaprenyldiphosphonato-N-acetylmuramoyl-L-alanyl-D-gamma-glutamyl-L-lysyl-D-alanyl-D-alanine + UMP(2-) <-> UDP-N-acetyl-alpha-D-muramoyl-L-alanyl-gamma-D-glutamyl-L-lysyl-D-alanyl-D-alanine + ditrans,octacis-undecaprenyl phosphate in the intracellular. UDPMurAc(oyl-L-Ala-D-gamma-Glu-L-Lys-D-Ala-D-Ala):undecaprenyl-phosphate phospho-N-acetylmuramoyl-pentapeptide-transferase (EC 2.7.8.13), encoded by LCGT_0593.
- UDP-N-acetylmuramoyl-L-alanyl-D-glutamyl-6-carboxy-L-lysyl-D-alanyl-D-alanine + ditrans,octacis-undecaprenyl phosphate <-> N-acetylmuramoyl-L-alanyl-D-glutamyl-meso-2,6-diaminopimelyl-D-alanyl-D-alanine-diphosphoundecaprenol + UMP(2-) in the intracellular. UDP-N-acetylmuramoyl-L-alanyl-gamma-D-glutamyl-meso-2,6-diaminopimeloyl-D-alanyl-D-alanine:undecaprenyl-phosphate phospho-N-acetylmuramoyl-pentapeptide-transferase (EC 2.7.8.13), encoded by LCGT_0593 or MetaCyc_GH14_608_MONOMER.
- H(+) + N-acetylmuramoyl-L-alanyl-D-glutamyl-meso-2,6-diaminopimelyl-D-alanyl-D-alanine-diphosphoundecaprenyl-N-acetylglucosamine + UDP <-> N-acetylmuramoyl-L-alanyl-D-glutamyl-meso-2,6-diaminopimelyl-D-alanyl-D-alanine-diphosphoundecaprenol + UDP-N-acetyl-alpha-D-glucosamine(2-) in the intracellular. UDP-N-acetyl-D-glucosamine:undecaprenyl-diphospho-N-acetylmuramoyl-L-alanyl-gamma-D-glutamyl-meso-2,6-diaminopimeloyl-D-alanyl-D-alanine 4-beta-N-acetylglucosaminlytransferase (EC 2.4.1.227), encoded by LCGT_0434 or MetaCyc_GH14_447_MONOMER.
- UDP-N-acetyl-alpha-D-glucosamine(2-) + phosphoenolpyruvate <-> UDP-N-acetyl-3-O-(1-carboxylatovinyl)-alpha-D-glucosamine + phosphate in the intracellular. Phosphoenolpyruvate:UDP-N-acetyl-D-glucosamine 1-carboxyvinyl-transferase (EC 2.5.1.7), encoded by LCGT_0338 or LCGT_1753 or MetaCyc_GH14_350_MONOMER or MetaCyc_GH14_1795_MONOMER.
- H(+) + undecaprenyldiphosphonato-N-acetyl-(N-acetylglucosaminyl)muramoyl-L-alanyl-gamma-D-glutamyl-L-lysyl-D-alanyl-D-alanine + UDP <-> undecaprenyldiphosphonato-N-acetylmuramoyl-L-alanyl-D-gamma-glutamyl-L-lysyl-D-alanyl-D-alanine + UDP-N-acetyl-alpha-D-glucosamine(2-) in the intracellular. UDP-N-acetyl-D-glucosamine:N-acetyl-alpha-D-muramyl(oyl-L-Ala-gamma-D-Glu-L-Lys-D-Ala-D-Ala)-diphosphoundecaprenol 4-beta-N-acetylglucosaminlytransferase (EC 2.4.1.227), encoded by LCGT_0434 or MetaCyc_GH14_447_MONOMER.
- H(+) + ADP + ditrans,octacis-undecaprenyl phosphate <-> ATP + di-trans,poly-cis-undecaprenol in the intracellular. ATP:undecaprenol phosphotransferase (EC 2.7.1.66), encoded by MetaCyc_GH14_1007_MONOMER.
- Undecaprenyl-diphospho-N-acetylmuramoyl-(N-acetylglucosamine)-L-alanyl-gamma-D-glutamyl-L-lysyl-(L-alanyl-L-alanyl)-D-alanyl-D-alanine + tRNA(Ala) <-> Undecaprenyl-diphospho-N-acetylmuramoyl-(N-acetylglucosamine)-L-alanyl-gamma-D-glutamyl-L-lysyl-(L-alanyl)-D-alanyl-D-alanine + Ala-tRNA(Ala) in the intracellular. L-alanyl-tRNA:undecaprenyl-diphospho-N-acetylmuramoyl-(N-acetylglucosamine)-L-alanyl-gamma-D-glutamyl-L-lysyl-(L-alanyl)-D-alanyl-D-alanine alanyltransferase (EC 2.3.2.-), encoded by LCGT_0582.
- undecaprenyldiphosphonato-N-acetyl-(N-acetylglucosaminyl)muramoyl-L-alanyl-gamma-D-glutamyl-L-lysyl-D-alanyl-D-alanine + Ala-tRNA(Ala) <-> Undecaprenyl-diphospho-N-acetylmuramoyl-(N-acetylglucosamine)-L-alanyl-gamma-D-glutamyl-L-lysyl-(L-alanyl)-D-alanyl-D-alanine + tRNA(Ala) in the intracellular. L-alanyl-tRNA:undecaprenyl-diphospho-N-acetylmuramoyl-(N-acetylglucosamine)-L-alanyl-gamma-D-glutamyl-L-lysyl-D-alanyl-D-alanine N6-alanyltransferase (EC 2.3.2.10), encoded by LCGT_0589.